TBepi3256_SEED_model (celawson87/reverseEcology): Riboflavin metabolism
Organism: an organism or community that the file does not name
8 reactions and 5 genes.
The model file names no subsystems; reactions are grouped by the subsystem or pathway that their identifiers have in BiGG, VMH, KEGG or MetaCyc, so a group may be only a fragment of its pathway.

- 5-Amino-6--5-phosphoribitylaminouracil + NADP <=> H+ + 5-Amino-6--5-phosphoribosylaminouracil + NADPH in the cytosol_0. 5-amino-6-(5-phosphoribitylamino)uracil:NADP+ 1'-oxidoreductase (EC 1.1.1.193), encoded by TBepi3256_CDS_695.
- 3 H2O + GTP => 2,5-Diamino-6-(5'-phosphoribosylamino)-4-pyrimidineone + H+ + PPi + Formate in the cytosol_0. GTP 7,8-8,9-dihydrolase (pyrophosphate-forming) (EC 3.5.4.25), encoded by TBepi3256_CDS_696.
- 2,5-Diamino-6-(5'-phosphoribosylamino)-4-pyrimidineone + H+ + H2O => 5-Amino-6--5-phosphoribosylaminouracil + NH3 in the cytosol_0. 2,5-Diamino-6-hydroxy-4-(5-phosphoribosylamino)-pyrimidine (EC 3.5.4.26), encoded by TBepi3256_CDS_695 and TBepi3256_CDS_695.
- D-Ribulose5-phosphate => H+ + 3-4-dihydroxy-2-butanone4-phosphate + Formate in the cytosol_0. 3,4-Dihydroxy-2-butanone 4-phosphate synthase (EC 4.1.99.12), encoded by TBepi3256_CDS_696 and TBepi3256_CDS_696.
- 4--1-D-Ribitylamino-5-aminouracil + 3-4-dihydroxy-2-butanone4-phosphate <=> 6-7-Dimethyl-8--1-D-ribityllumazine + H+ + 2 H2O + Phosphate in the cytosol_0. 6,7-Dimethyl-8-(1-D-ribityl)lumazine:6,7-dimethyl-8-(1-D-ribityl) (EC 2.5.1.9), encoded by TBepi3256_CDS_697.
- 2 6-7-Dimethyl-8--1-D-ribityllumazine => 4--1-D-Ribitylamino-5-aminouracil + Riboflavin in the cytosol_0. 6,7-Dimethyl-8-(1-D-ribityl)lumazine:6,7-dimethyl-8-(1-D-ribityl) (EC 2.5.1.9), encoded by TBepi3256_CDS_240.
- ATP + Riboflavin <=> FMN + ADP in the cytosol_0. ATP:riboflavin 5'-phosphotransferase (EC 2.7.1.26), encoded by TBepi3256_CDS_646 and TBepi3256_CDS_646.
- ATP + FMN => FAD + PPi in the cytosol_0. ATP:FMN adenylyltransferase (EC 2.7.7.2), encoded by TBepi3256_CDS_646 and TBepi3256_CDS_646.